One subsystem of 1965572.0 (lanl/friendlyNets), a genome-scale metabolic model of Pseudoflavonifractor sp. An176: 14 reactions and 22 genes.
The model file names no subsystems; reactions are grouped by the subsystem or pathway that their identifiers have in BiGG, VMH, KEGG or MetaCyc, so a group may be only a fragment of its pathway.

- H2O + 2 ATP + CO2 + NH3 → Carbamoylphosphate + 2 ADP + Phosphate + 3 H+ in the cytosol. Carbon-dioxide:ammonia ligase (ADP-forming,carbamate-phosphorylating) (EC 6.3.4.16, 6.3.4.16-), encoded by WP_087232166.1.
- L-Glutamine + H2O + ATP + L-Aspartate → L-Asparagine + PPi + AMP + L-Glutamate + 2 H+ in the cytosol. L-aspartate:L-glutamine amido-ligase (AMP-forming) (EC 6.3.5.4), encoded by WP_087229590.1 or WP_087228792.1.
- L-Glutamine + D-fructose-6-phosphate ⇌ L-Glutamate + D-Glucosamine phosphate in the cytosol. L-glutamine:D-fructose-6-phosphate isomerase (deaminating) (EC 2.6.1.16), encoded by WP_087228939.1.
- ATP + NH3 + L-Glutamate → ADP + Phosphate + L-Glutamine + H+ in the cytosol. L-Glutamate:ammonia ligase (ADP-forming) (EC 6.3.1.2), encoded by WP_087229192.1 or WP_087229262.1.
- H2O + L-Glutamine → NH3 + L-Glutamate in the cytosol. L-Glutamine amidohydrolase (EC 3.5.1.2, 3.5.1.38, 6.3.5.4), encoded by WP_087228859.1 or WP_204210502.1 or WP_087234171.1.
- H2O + NADP + L-Glutamate ⇌ NADPH + NH3 + 2-Oxoglutarate + H+ in the cytosol. L-Glutamate:NADP+ oxidoreductase (deaminating) (EC 1.4.1.3, 1.4.1.4), encoded by WP_087234119.1 or WP_087228786.1 or WP_087228789.1 or WP_087229422.1.
- 2-Oxoglutarate + L-Aspartate ⇌ L-Glutamate + Oxaloacetate in the cytosol. L-Aspartate:2-oxoglutarate aminotransferase (EC 2.6.1.1), encoded by WP_158096750.1 or WP_204221565.1 or WP_087232817.1 or WP_087230109.1.
- NADP + 2 L-Glutamate ⇌ NADPH + 2-Oxoglutarate + L-Glutamine + H+ in the cytosol. L-Glutamate:NADP+ oxidoreductase (transaminating) (EC 1.4.1.13), encoded by WP_087228786.1 and (WP_087228789.1 or WP_087229422.1).
- 6-O-phosphonato-beta-D-fructofuranose + L-Glutamine → L-Glutamate + D-Glucosamine phosphate in the cytosol. L-glutamine:D-fructose-6-phosphate isomerase (deaminating) (EC 2.6.1.16), no gene assigned.
- H2O + L-Asparagine → NH3 + L-Aspartate in the cytosol. L-Asparagine amidohydrolase (EC 3.5.1.1, 3.5.1.38), encoded by WP_087231909.1.
- ATP + NH3 + L-Aspartate → PPi + AMP + 2 H+ + L-Asparagine in the cytosol. L-Aspartate:ammonia ligase (AMP-forming) (EC 6.3.1.1, 6.3.5.4), encoded by WP_087231862.1.
- L-Aspartate ⇌ D-Aspartate in the cytosol. aspartate racemase (EC 5.1.1.13), encoded by WP_087230465.1.
- ATP + L-Aspartate + Citrulline → PPi + AMP + 2 H+ + L-Argininosuccinate in the cytosol. L-Citrulline:L-aspartate ligase (AMP-forming) (EC 6.3.4.5), encoded by WP_087231551.1.
- L-Argininosuccinate ⇌ L-Arginine + Fumarate in the cytosol. 2-(Nomega-L-arginino)succinate arginine-lyase (fumarate-forming) (EC 4.3.2.1), encoded by WP_087231554.1.

Subsystem: Alanine, aspartate and glutamate metabolism